Saccharomyces cerevisiae--839.6428285154577-971.6627611556756 (SandraCastilloPriego/CarveFungi), a genome-scale metabolic model of Saccharomyces cerevisiae: subsystems with one or two reactions
The model file names no subsystems; reactions are grouped by the subsystem or pathway that their identifiers have in BiGG, VMH, KEGG or MetaCyc, so a group may be only a fragment of its pathway.

superpathway of ergosterol biosynthesis I
- H+ + NADPH(4-) + zymosterone <=> NADP(3-) + zymosterol in the endoplasmic reticulum. (1.1.1.270), no gene assigned.
- 2 2-trans,6-trans-farnesyl diphosphate(3-) + H+ + NADPH(4-) => NADP(3-) + 2 diphosphate(3-) + squalene in the endoplasmic reticulum. squalene synthase (2.5.1.21), no gene assigned.

Butanoate metabolism
- (R)-acetoin + H+ + NADH(2-) <=> (R,R)-butane-2,3-diol + NAD(1-) in the cytosol. (R.R)-Butane-2.3-diol:NAD+ oxidoreductase (1.1.1.4), encoded by NP_009340.1 or NP_009341.2.
- meso-butane-2,3-diol + NAD(1-) <=> (R)-acetoin + H+ + NADH(2-) in the cytosol. (R,R)-Butane-2,3-diol:NAD+ oxidoreductase (EC 1.1.1.4), encoded by NP_009340.1 or NP_009341.2.

superpathway of branched chain amino acid biosynthesis
- (S)-2-acetolactate + NADPH(4-) => (R)-2,3-dihydroxy-3-methylbutanoate + NADP(3-) in the mitochondrion. (R)-2.3-dihydroxy-3-methylbutanoate:NADP+ oxidoreductase (isomerizing) (1.1.1.86|1.1.1.383), encoded by NP_013459.1.

Naphthalene degradation
- salicylate + NADH(2-) + dioxygen + H+ => 2,4-dihydroxybenzoate + NAD(1-) + H2O in the cytosol. salicylate,NADH:oxygen oxidoreductase (5-hydroxylating) (1.14.13.172)_1_1_1_1_1_1_1_1_1_1_0_0_0_0_0 (EC 1.14.13.-), no gene assigned.

pyruvate fermentation to acetate and lactate I
- coenzyme A(4-) + NAD(1-) + pyruvate => acetyl-CoA(4-) + CO2 + NADH(2-) in the mitochondrion. pyruvate:NAD+ 2-oxidoreductase (CoA-acetylating) (1.2.4.1|1.8.1.4|2.3.1.12), encoded by NP_116635.1 or NP_011709.1 or NP_014328.3 or NP_011105.4.

superpathway of cytosolic glycolysis (plants), pyruvate dehydrogenase and TCA cycle
- 2-oxoglutarate + coenzyme A(4-) + NAD(1-) => CO2 + NADH(2-) + succinyl-CoA in the mitochondrion. 2-Oxoglutarate dehydrogenase complex (1.2.4.2|1.8.1.4) (EC 2.3.1.61), encoded by NP_012141.1 or NP_116635.1 or NP_010432.3.

Synthesis and degradation of ketone bodies
- acetoacetyl-CoA(4-) + acetyl-CoA(4-) + H2O => coenzyme A(4-) + H+ + (S)-3-hydroxy-3-methylglutaryl-CoA in the cytosol. acetyl-CoA:acetoacetyl-CoA C-acetyltransferase (thioester-hydrolysing. carboxymethyl-forming) (2.3.3.10), no gene assigned.
- (S)-3-hydroxy-3-methylglutaryl-CoA => acetoacetate + acetyl-CoA(4-) in the cytosol. (S)-3-hydroxy-3-methylglutaryl-CoA acetoacetate-lyase (acetyl-CoA-forming) (4.1.3.4), encoded by NP_011801.1.

N-Glycan biosynthesis
- dolichyl phosphate + GDP-alpha-D-mannose(2-) => dolichyl D-mannosyl phosphate + GDP(3-) + 2 H+ in the endoplasmic reticulum. GDPmannose:dolichyl-phosphate O-D-mannosyltransferase (2.4.1.83), no gene assigned.

ophiobolin F biosynthesis
- geranylgeranyl diphosphate(3-) + isopentenyl diphosphate => all-trans-pentaprenyl diphosphate(3-) + diphosphate(3-) in the cytosol. geranylgeranyl-diphosphate:isopentenyl-diphosphate transtransferase (2.5.1.81) (EC 2.5.1.87), no gene assigned.
- geranylgeranyl diphosphate(3-) + isopentenyl diphosphate => all-trans-pentaprenyl diphosphate(3-) + diphosphate(3-) in the endoplasmic reticulum. geranylgeranyl-diphosphate:isopentenyl-diphosphate transtransferase (2.5.1.81) (EC 2.5.1.87), no gene assigned.

L-tryptophan degradation VIII (to tryptophol)
- keto-phenylpyruvate + L-tryptophan zwitterion => 3-(indol-3-yl)pyruvate + L-phenylalanine zwitterion in the cytosol. L-Tryptophan:phenylpyruvate aminotransferase (2.6.1.28), encoded by NP_012005.1.

sedoheptulose bisphosphate bypass
- ATP(4-) + sedoheptulose 7-phosphate(2-) => ADP(3-) + H+ + sedoheptulose 1,7-bisphosphate(4-) in the cytosol. phosphofructokinase (2.7.1.11), encoded by NP_011756.1 or NP_013932.1.

NAD/NADH phosphorylation and dephosphorylation
- ATP(4-) + NADH(2-) => ADP(3-) + H+ + NADPH(4-) in the mitochondrion. ATP:NADH 2'-phosphotransferase (2.7.1.86), encoded by NP_015136.1.
- H2O + NADPH(4-) => NADH(2-) + phosphate in the cytosol. (3.1.3.-), no gene assigned.

inositol diphosphates biosynthesis
- ATP(4-) + H+ + 1-diphospho-1D-myo-inositol 2,3,4,5,6-pentakisphosphate(13-) => ADP(3-) + 1,5-bis(diphospho)-1D-myo-inositol 2,3,4,6-tetrakisphosphate(13-) in the cytosol. ATP:1D-myo-inositol 1-diphosphate 2.3.4.5.6-pentakisphosphate 5-phosphotransferase (2.7.4.21), encoded by NP_010300.3.

Ether lipid metabolism
- 1,2-diacyl-sn-glycerol + CDP-choline(1-) => CMP(2-) + 1,2-diacyl-sn-glycero-3-phosphocholine in the cytosol. (2.7.8.2), encoded by NP_011991.1.
- 1,2-diacyl-sn-glycerol + CDP-choline(1-) => CMP(2-) + 1,2-diacyl-sn-glycero-3-phosphocholine in the endoplasmic reticulum. (2.7.8.2), no gene assigned.

tRNA splicing I
- ADP-D-ribose 1',2'-cyclic phosphate(3-) + H2O => ADP ribose 1''-phosphate + H+ in the cytosol. phosphohydrolase (3.1.4.-), no gene assigned.

superpathway of chorismate metabolism
- GTP(4-) + H2O => 7,8-dihydroneopterin 3'-triphosphate(4-) + formate + H+ in the cytosol. GTP 7,8-8,9-dihydrolase(3.5.4.16), encoded by NP_011783.1.

(aminomethyl)phosphonate degradation
- H2O + diphosphate(3-) => H+ + 2 phosphate in the cytosol. diphosphate phosphohydrolase (3.6.1.1), encoded by NP_013994.1 or NP_009565.1.
- H2O + diphosphate(3-) => H+ + 2 phosphate in the mitochondrion. diphosphate phosphohydrolase (3.6.1.1), encoded by NP_013994.1.

pyruvate fermentation to ethanol II
- H+ + pyruvate => acetaldehyde + CO2 in the cytosol. pyruvate carboxy-lyase (acetaldehyde-forming) (4.1.1.1), encoded by NP_010203.1 or NP_013145.1 or NP_013235.1.

pyruvate fermentation to acetoin III
- acetaldehyde + H+ + pyruvate => (R)-acetoin + CO2 in the cytosol. pyruvate decarboxylase facilitated (4.1.1.1), encoded by NP_010203.1 or NP_013145.1 or NP_013235.1.
- 2 acetaldehyde => (R)-acetoin in the cytosol. (4.1.1.1), encoded by NP_010203.1 or NP_013145.1 or NP_013235.1.

L-tryptophan degradation XI (mammalian, via kynurenine)
- 4-(2-aminophenyl)-2,4-dioxobutanoate => H2O + kynurenate in the cytosol. spontaneous reaction, no gene assigned.
- 4-(2-amino-3-hydroxyphenyl)-2,4-dioxobutanoate => H2O + xanthurenate in the cytosol. spontaneous reaction_1_1_1_1_1_0_0_0_0_0_0_0_0_0_0_0_0_0_0_0_0_0_0_0_0, no gene assigned.

Taurine and hypotaurine metabolism
- L-cysteate(1-) + H+ => CO2 + taurine zwitterion in the cytosol. 3-Sulfo-L-alanine carboxy-lyase (taurine-forming) (4.1.1.15) (EC 4.1.1.29), encoded by NP_013976.1.
- taurine zwitterion + 2-oxoglutarate + dioxygen => ammonioacetaldehyde + CO2 + H+ + sulfite + succinate(2-) in the cytosol. Taurine. 2-oxoglutarate:O2 oxidoreductase (sulfite-forming) (1.14.11.17) (EC 1.14.11.-), encoded by NP_013043.1.

ubiquinol-6 bypass biosynthesis (eukaryotic)
- 3,4-dihydroxybenzoate + all-trans-hexaprenyl diphosphate => 3-hexaprenyl-4,5-dihydroxybenzoate + diphosphate(3-) in the mitochondrion. (2.5.1.-) (EC 2.5.1.87), encoded by NP_010088.1.

Biotin metabolism
- 8-amino-7-oxonooic acid zwitterion + S-adenosyl-L-methionine zwitterion + H+ <=> S-adenosyl-4-methylthio-2-oxobutanoate + 7,8-diaminonooate cation in the cytosol. S-Adenosyl-L-methionine:8-amino-7-oxononanoate aminotransferase (2.6.1.62), encoded by NP_014456.1.

firefly bioluminescence
- hydroquinone + alpha-D-glucose => arbutin + H2O in the cytosol. (3.2.1.21), encoded by NP_012528.1.

Cyanoamino acid metabolism
- alpha-aminopropionitrile + 2 H2O + H+ => L-alanine zwitterion + ammonium in the cytosol. alpha-Aminopropiononitrile aminohydrolase (3.5.5.1), encoded by NP_012102.1.
- gamma-amino-gamma-cyanobutanoate + 2 H2O => L-glutamate + ammonium in the cytosol. gamma-Amino-gamma-cyanobutanoate aminohydrolase (3.5.5.1), encoded by NP_012102.1.

dehydro-D-arabinono-1,4-lactone biosynthesis
- D-arabinono-1,4-lactone + dioxygen => dehydro-D-arabinono-1,4-lactone + hydrogen peroxide in the cytosol. UF03570 C (EC 1.1.3.37), encoded by NP_013624.1.

superoxide radicals degradation
- 2 superoxide + 2 H+ => hydrogen peroxide + dioxygen in the mitochondrion. superoxide:superoxide oxidoreductase (EC 1.15.1.1), encoded by NP_010634.3 or NP_012635.1.

Aminobenzoate degradation
- H2O + 4-nitrophenyl phosphate <=> 4-nitrophenol + H+ + phosphate in the cytosol. 4-nitrophenyl phosphate phosphohydrolase (EC 3.1.3.1, 3.1.3.2, 3.1.3.41), encoded by NP_010260.1 or NP_012087.1 or NP_009650.1 or NP_009651.3 or NP_009434.1 or NP_012879.1.

N6-L-threonylcarbamoyladenosine37-modified tRNA biosynthesis
- D-threonine + ATP(4-) + hydrogencarbonate => diphosphate(3-) + H2O + L-threonylcarbamoyl adenylate in the cytosol. ATP:L-threonyl,bicarbonate adenylyltransferase (EC 2.7.7.87), encoded by NP_011346.1.

Furfural degradation
- 2,5-furandimethanol + NAD(1-) <=> 5-hydroxymethyluracil + H+ + NADH(2-) in the cytosol. hydroxymethylfurfural reductase (1.1.1.-)_0_1_1_0_1_0_1_1_0_1_0_1_1_0_1_0_1_1_0_1_0_1_1_0_1, no gene assigned.